Tyrosine metabolism in Escherichia coli O104 H4 str Ec11 4984
Subsystem of AGORA2 Escherichia coli O104 H4 str Ec11 4984, a genome-scale metabolic model of Escherichia coli O104 H4 str Ec11 4984, version 2.01. It holds 9 reactions and 21 genes.

- 3,4-Dihydroxymandelaldehyde + H+ + NADH ⇌ 3,4-Dihydroxyphenylethyleneglycol + NAD+ in the cytosol. 3, 4-Dihydroxyphenylethyleneglycol:NAD+ Oxidoreductase (EC 1.1.1.1), encoded by BAE68_RS13500 or BAE68_RS27980 or BAE68_RS17595 or BAE68_RS25805 or WP_000737352.1 or WP_001386983.1 or BAE68_RS15335 or WP_000061766.1 or BAE68_RS20155 or BAE68_RS01030. Rhea 31150; KEGG R04880; MetaNetX MNXR94833.
- L-Arogenate + NAD+ ⇌ CO2 + NADH + L-tyrosine in the cytosol. Arogenate dehydrogenase (NAD+) (EC 1.3.1.43), encoded by 1240761.3.1547_10_23.peg. MetaNetX MNXR7251.
- S-Adenosyl-L-methionine + NADPH + L-tyrosine ⇌ 5-Deoxyadenosine + H+ + Iminoglycine + L-methionine + NADP+ + p-Cresol in the cytosol. 2-iminoacetate synthase, encoded by 1240761.3.3174.peg.
- 2-Oxoglutarate + L-tyrosine ⇌ 3-(4-hydroxyphenyl)pyruvate + L-glutamate in the cytosol. Tyrosine Transaminase (EC 2.6.1.1, 2.6.1.5, 2.6.1.57, 2.6.1.9), encoded by 1240761.3.3246_16.peg or 1240761.3.3607_21.peg or 1240761.3.4679_21.peg or 1240761.3.956_20.peg. KEGG R00734; MetaNetX MNXR105000.
- 2 3-(4-hydroxyphenyl)pyruvate + O2 → 2 4-hydroxyphenylacetate + 2 CO2 in the cytosol. 4-Hydroxyphenylpyruvate:oxygen oxidoreductase (decarboxylating), encoded by WP_000815352.1.
- Maleylpyruvate ⇌ 3-Fumarylpyruvate in the cytosol. 3-Maleylpyruvate cis-trans-isomerase, encoded by WP_000969376.1 or WP_000861334.1.
- NAD+ + Prephenate → 3-(4-hydroxyphenyl)pyruvate + CO2 + NADH in the cytosol. prephenate dehydrogenase (EC 1.3.1.12), encoded by 1240761.3.1547_10_23.peg. MetaNetX MNXR4402.
- NADP+ + Prephenate → 3-(4-hydroxyphenyl)pyruvate + CO2 + NADPH in the cytosol. PrephenateNADP+ oxidoreductase(decarboxylating) (EC 1.3.1.13), encoded by BAE68_RS07860. MetaNetX MNXR4403.
- H2O + O2 + Tyramine → (4-hydroxyphenyl)acetaldehyde + Hydrogen peroxide + Ammonium in the cytosol. Tyramine:Oxygen Oxidoreductase (Deaminating) (Flavin-Containing) (Cytosol) (EC 1.4.3.21, 1.4.3.4, 1.4.9.2, 1.4.99.4), encoded by BAE68_RS00590. KEGG R02382; MetaNetX MNXR104996.

Genes: 1240761.3.3174.peg, BAE68_RS13500, BAE68_RS27980, BAE68_RS17595, BAE68_RS25805, WP_000737352.1, WP_001386983.1, BAE68_RS15335, WP_000061766.1, BAE68_RS20155, BAE68_RS01030, WP_000815352.1, 1240761.3.1547_10_23.peg, WP_000969376.1, WP_000861334.1, BAE68_RS07860, BAE68_RS00590, 1240761.3.3246_16.peg, 1240761.3.3607_21.peg, 1240761.3.4679_21.peg, 1240761.3.956_20.peg